Pathway: Sphingolipid metabolism - Lactiplantibacillus plantarum WCFS1
KEGG pathway lpl00600
Organism: Lactiplantibacillus plantarum WCFS1 (Prokaryotes > Bacteria > Bacilli > Lactiplantibacillus)
Derived from the reference map by orthology, which does not show that the pathway is active here.
Class: Metabolism > Lipid metabolism

Reactions:
  Digalactosylceramide => Galactosylceramide. Digalactosylceramide + H2O <=> Galactosylceramide + D-Galactose (R04019, EC 3.2.1.22). Catalysed by alpha-galactosidase: melA (lp_3485).
  Lactosylceramide => Glucosylceramide. Lactosylceramide + H2O <=> Glucosylceramide + D-Galactose (R03355, EC 3.2.1.23). Catalysed by beta-galactosidase: lacL (lp_3483), lacM (lp_3484).
  Gangliotriaosylceramide-II3 sulfate => Lactosylceramide sulfate. Gangliotriaosylceramide-II3 sulfate + H2O <=> Lactosylceramide sulfate + N-Acetyl-D-galactosamine (R12963, EC 3.2.1.52). Catalysed by hexosaminidase: gcnA (lp_3645).
  Globoside => alpha-D-Galactosyl-(1->4)-beta-D-galactosyl-(1->4)-beta-D-glucosyl-(1<->1)-ceramide. alpha-D-Galactosyl-(1->4)-beta-D-galactosyl-(1->4)-beta-D-glucosyl-(1<->1)-ceramide + N-Acetyl-D-galactosamine <=> Globoside + H2O (R04184, EC 3.2.1.52). Catalysed by hexosaminidase: gcnA.
  alpha-D-Galactosyl-(1->4)-beta-D-galactosyl-(1->4)-beta-D-glucosyl-(1<->1)-ceramide => Lactosylceramide. alpha-D-Galactosyl-(1->4)-beta-D-galactosyl-(1->4)-beta-D-glucosyl-(1<->1)-ceramide + H2O <=> D-Galactose + Lactosylceramide (R03618, EC 3.2.1.22). Catalysed by alpha-galactosidase: melA.
  N-Acetyl-D-galactosaminyl-(N-acetylneuraminyl)-D-galactosyl-D-glucosylceramide => GM3. N-Acetyl-D-galactosaminyl-(N-acetylneuraminyl)-D-galactosyl-D-glucosylceramide + H2O <=> GM3 + N-Acetyl-D-galactosamine (R04586, EC 3.2.1.52). Catalysed by hexosaminidase: gcnA.
  GA2 => Lactosylceramide. GA2 + H2O <=> Lactosylceramide + N-Acetyl-D-galactosamine (R03492, EC 3.2.1.52). Catalysed by hexosaminidase: gcnA.
